beta-Alanine metabolism in Acetivibrio thermocellus DSM 2360
Subsystem of Ruminiclostridium_9 (cgj-tang/MAMBO_MCMC_run), a genome-scale metabolic model of Acetivibrio thermocellus DSM 2360. It holds 6 reactions and 7 genes.
The model file names no subsystems; reactions are grouped by the subsystem or pathway that their identifiers have in BiGG, VMH, KEGG or MetaCyc, so a group may be only a fragment of its pathway.

reaction | equation | compartment | EC | gene rule | PMID
rxn00658_c0: N-Acetyl-beta-alanine amidohydrolase | H2O + N-Acetyl-beta-alanine <-> Acetate + beta-Alanine | cytosol_0 | 3.5.1.21 | fig|572545.3.peg.1121 | -
rxn00653_c0: 3 aminopropanal NAD oxidoreductase | NADH + 2 H+ + beta-Alanine <-> H2O + NAD + 3-Aminopropanal | cytosol_0 | 1.2.1.-, 1.2.1.19, 1.2.1.3 | fig|572545.3.peg.2620 | -
rxn01791_c0: Pantoate beta alanine ligase AMP forming | ATP + beta-Alanine + Pantoate -> PPi + AMP + 2 H+ + PAN | cytosol_0 | 6.3.2.1 | fig|572545.3.peg.1397 | -
rxn02181_c0: 3-Hydroxypropionyl-CoA hydro-lyase | 3-Hydroxypropanoyl-CoA <-> H2O + Acrylyl-CoA | cytosol_0 | 4.2.1.116, 4.2.1.17 | fig|572545.3.peg.1469 | -
rxn02182_c0: beta alanyl CoA ammonia lyase acryloyl CoA forming | beta-Alanyl-CoA <-> NH3 + Acrylyl-CoA | cytosol_0 | 4.3.1.6 | fig|572545.3.peg.1860 | -
rxn00346_c0: L aspartate 1 carboxy lyase beta alanine forming | L-Aspartate + H+ -> CO2 + beta-Alanine | cytosol_0 | 4.1.1.11, 4.1.1.15 | (fig|572545.3.peg.1396) or (fig|572545.3.peg.2863) | -